One subsystem of 2014_12_1_keggIDs_in_common (marichards/methanococcus), a genome-scale metabolic model of an organism or community that the file does not name: 5 reactions and 2 genes.
The model file names no subsystems; reactions are grouped by the subsystem or pathway that their identifiers have in BiGG, VMH, KEGG or MetaCyc, so a group may be only a fragment of its pathway.

reaction | equation | compartment | EC | gene rule | PMID
GTP 7,8-8,9-dihydrolase | H2O + GTP => Formamidopyrimidine_nucleoside_triphosphate | cytosol | 3.5.4.16 | mmp0034 | -
Formamidopyrimidine nucleoside triphosphate 7,8-8,9-dihydrolase | H2O + Formamidopyrimidine_nucleoside_triphosphate <=> H + 2_5-Diaminopyrimidine_nucleoside_triphosphate + Formate | cytosol | 3.5.4.16 | mmp0034 | -
GTP 7,8-8,9-dihydrolase | 2_5-Diaminopyrimidine_nucleoside_triphosphate <=> 2_5-Diamino-6-5'-triphosphoryl-3'_4'-trihydroxy-2'-oxopentyl-_amino-4-oxopyrimidine | cytosol | 3.5.4.16, 6.-.-.- | mmp0034 | -
2-Amino-4-hydroxy-6-(erythro-1,2,3-trihydroxypropyl) | 2_5-Diamino-6-5'-triphosphoryl-3'_4'-trihydroxy-2'-oxopentyl-_amino-4-oxopyrimidine => H2O + 7_8-Dihydroneopterin_3'-triphosphate | cytosol | 3.5.4.16 | mmp0034 | -
chorismate:L-glutamine aminotransferase | L-Glutamine + Chorismate <=> L-Glutamate + ADC | cytosol | 2.6.1.85 | mmp1005 | -

Genes: mmp0034, mmp1005

Subsystem: Folate biosynthesis